The Consensus Genome-Scale Metabolic Model of Yeast (hongzhonglu/digital_cell_course): Fatty acid degradation
Organism: Saccharomyces cerevisiae S288C
37 reactions and 2 genes.

reaction | equation | compartment | EC | gene rule | PMID
acetyl-CoA C-acetyltransferase | 2 acetyl-CoA ⇌ acetoacetyl-CoA + CoA | mitochondrion | 2.3.1.9 | ERG10 | -
2-enoyl-CoA hydratase (3-hydroxydecanoyl-CoA) | H2O + trans-dec-2-enoyl-CoA → (R)-3-hydroxydecanoyl-CoA | peroxisome | 1.1.1.n12, 4.2.1.119 | FOX2 | 12697341
3-hydroxyacyl-CoA dehydrogenase (3-oxodecanoyl-CoA) | (R)-3-hydroxydecanoyl-CoA + NAD → 3-oxodecanoyl-CoA + H+ + NADH | peroxisome | 1.1.1.n12, 4.2.1.119 | FOX2 | 12697341
2-enoyl-CoA hydratase (3-hydroxydodecanoyl-CoA) | H2O + trans-dodec-2-enoyl-CoA → (R)-3-hydroxylauroyl-CoA | peroxisome | 1.1.1.n12, 4.2.1.119 | FOX2 | 12697341
3-hydroxyacyl-CoA dehydrogenase (3-oxododecanoyl-CoA) | (R)-3-hydroxylauroyl-CoA + NAD → 3-oxolauroyl-CoA + H+ + NADH | peroxisome | 1.1.1.n12, 4.2.1.119 | FOX2 | 12697341
2-enoyl-CoA hydratase (3-hydroxytetradecanoyl-CoA) | H2O + trans-tetradec-2-enoyl-CoA → (S)-3-hydroxytetradecanoyl-CoA | peroxisome | 1.1.1.n12, 4.2.1.119 | FOX2 | 12697341
3-hydroxyacyl-CoA dehydrogenase (3-oxotetradecanoyl-CoA) | (S)-3-hydroxytetradecanoyl-CoA + NAD → 3-oxotetradecanoyl-CoA + H+ + NADH | peroxisome | 1.1.1.n12, 4.2.1.119 | FOX2 | -
2-enoyl-CoA hydratase (3-hydroxyhexadecanoyl-CoA) | H2O + hexadec-2-enoyl-CoA → (S)-3-hydroxypalmitoyl-CoA | peroxisome | 1.1.1.n12, 4.2.1.119 | FOX2 | 12697341
3-hydroxyacyl-CoA dehydrogenase (3-oxohexadecanoyl-CoA) | (S)-3-hydroxypalmitoyl-CoA + NAD → 3-oxopalmitoyl-CoA + H+ + NADH | peroxisome | 1.1.1.n12, 4.2.1.119 | FOX2 | 12697341
2-enoyl-CoA hydratase (3-hydroxyoctadecanoyl-CoA) | H2O + trans-octadec-2-enoyl-CoA → 3-hydroxyoctadecanoyl-CoA | peroxisome | 1.1.1.n12, 4.2.1.119 | FOX2 | 12697341
3-hydroxyacyl-CoA dehydrogenase (3-oxooctadecanoyl-CoA) | 3-hydroxyoctadecanoyl-CoA + NAD → 3-oxooctadecanoyl-CoA + H+ + NADH | peroxisome | 1.1.1.n12, 4.2.1.119 | FOX2 | 12697341
2-enoyl-CoA hydratase (3-hydroxyhexacosanoyl-CoA) | H2O + trans-hexacos-2-enoyl-CoA → (S)-3-hydroxyhexacosanoyl-CoA | peroxisome | 1.1.1.n12, 4.2.1.119 | FOX2 | 12697341
3-hydroxyacyl-CoA dehydrogenase (3-oxohexacosanoyl-CoA) | (S)-3-hydroxyhexacosanoyl-CoA + NAD → 3-oxohexacosanoyl-CoA + H+ + NADH | peroxisome | 1.1.1.n12, 4.2.1.119 | FOX2 | 12697341
2-enoyl-CoA hydratase (3-hydroxybutanoyl-CoA) | H2O + but-2-enoyl-CoA → 4 H+ + (R)-3-hydroxybutanoyl-CoA | peroxisome | 1.1.1.n12, 4.2.1.119 | FOX2 | 12697341
3-hydroxyacyl-CoA dehydrogenase (3-oxobutanoyl-CoA) | NAD + (R)-3-hydroxybutanoyl-CoA → H+ + NADH + acetoacetyl-CoA | peroxisome | 1.1.1.n12, 4.2.1.119 | FOX2 | 12697341
2-enoyl-CoA hydratase (3-hydroxyhexanoyl-CoA) | H2O + trans-hex-2-enoyl-CoA → (R)-3-hydroxyhexanoyl-CoA | peroxisome | 1.1.1.n12, 4.2.1.119 | FOX2 | 12697341
3-hydroxyacyl-CoA dehydrogenase (3-oxohexanoyl-CoA) | NAD + (R)-3-hydroxyhexanoyl-CoA → H+ + NADH + 3-oxohexanoyl-CoA | peroxisome | 1.1.1.n12, 4.2.1.119 | FOX2 | 12697341
2-enoyl-CoA hydratase (3-hydroxyoctanoyl-CoA) | 4 H+ + H2O + trans-oct-2-enoyl-CoA → (R)-3-hydroxyoctanoyl-CoA | peroxisome | 1.1.1.n12, 4.2.1.119 | FOX2 | 12697341
3-hydroxyacyl-CoA dehydrogenase (3-oxooctanoyl-CoA) | NAD + (R)-3-hydroxyoctanoyl-CoA → H+ + NADH + 3-oxooctanoyl-CoA | peroxisome | 1.1.1.n12, 4.2.1.119 | FOX2 | 12697341
2-enoyl-CoA hydratase (3-hydroxyicosanoyl-CoA) | H2O + trans-icos-2-enoyl-CoA → (R)-3-hydroxyicosanoyl-CoA | peroxisome | 1.1.1.n12, 4.2.1.119 | FOX2 | 12697341
3-hydroxyacyl-CoA dehydrogenase (3-oxoicosanoyl-CoA) | NAD + (R)-3-hydroxyicosanoyl-CoA → H+ + NADH + 3-oxoicosanoyl-CoA | peroxisome | 1.1.1.n12, 4.2.1.119 | FOX2 | 12697341
2-enoyl-CoA hydratase (3-hydroxydocosanoyl-CoA) | H2O + trans-docos-2-enoyl-CoA → (R)-3-hydroxydocosanoyl-CoA | peroxisome | 1.1.1.n12, 4.2.1.119 | FOX2 | 12697341
3-hydroxyacyl-CoA dehydrogenase (3-oxodocosanoyl-CoA) | NAD + (R)-3-hydroxydocosanoyl-CoA → H+ + NADH + 3-oxodocosanoyl-CoA | peroxisome | 1.1.1.n12, 4.2.1.119 | FOX2 | 12697341
2-enoyl-CoA hydratase (3-hydroxytetracosanoyl-CoA) | H2O + trans-tetracos-2-enoyl-CoA → (R)-3-hydroxytetracosanoyl-CoA | peroxisome | 1.1.1.n12, 4.2.1.119 | FOX2 | 12697341
3-hydroxyacyl-CoA dehydrogenase (3-oxotetracosanoyl-CoA) | NAD + (R)-3-hydroxytetracosanoyl-CoA → H+ + NADH + 3-oxotetracosanoyl-CoA | peroxisome | 1.1.1.n12, 4.2.1.119 | FOX2 | 12697341
2-enoyl-CoA hydratase (3-hydroxy-cis-hexadec-9-enoyl-CoA) | H2O + trans-2,cis-9-hexadecadienoyl-CoA → (R)-3-hydroxy-cis-hexadec-9-enoyl-CoA | peroxisome | 1.1.1.n12, 4.2.1.119 | FOX2 | 12697341
3-hydroxyacyl-CoA dehydrogenase (3-oxo-cis-hexadec-9-enoyl-CoA) | NAD + (R)-3-hydroxy-cis-hexadec-9-enoyl-CoA → H+ + NADH + 3-oxo-cis-hexadec-9-enoyl-CoA | peroxisome | 1.1.1.n12, 4.2.1.119 | FOX2 | 12697341
2-enoyl-CoA hydratase (3-hydroxy-cis-tetradec-7-enoyl-CoA) | H2O + trans-2,cis-7-tetradecadienoyl-CoA → (R)-3-hydroxy-cis-tetradec-7-enoyl-CoA | peroxisome | 1.1.1.n12, 4.2.1.119 | FOX2 | 12697341
3-hydroxyacyl-CoA dehydrogenase (3-oxo-cis-tetradec-7-enoyl-CoA) | NAD + (R)-3-hydroxy-cis-tetradec-7-enoyl-CoA → H+ + NADH + 3-oxo-cis-tetradec-7-enoyl-CoA | peroxisome | 1.1.1.n12, 4.2.1.119 | FOX2 | 12697341
2-enoyl-CoA hydratase (3-hydroxy-cis-dodec-5-enoyl-CoA) | H2O + trans-2,cis-5-dodecadienoyl-CoA → (R)-3-hydroxy-cis-dodec-5-enoyl-CoA | peroxisome | 1.1.1.n12, 4.2.1.119 | FOX2 | 12697341
3-hydroxyacyl-CoA dehydrogenase (3-oxo-cis-dodec-5-enoyl-CoA) | NAD + (R)-3-hydroxy-cis-dodec-5-enoyl-CoA → H+ + NADH + 3-oxo-cis-dodec-5-enoyl-CoA | peroxisome | 1.1.1.n12, 4.2.1.119 | FOX2 | 12697341
2-enoyl-CoA hydratase (3-hydroxy-cis-octadec-9-enoyl-CoA) | 4 H+ + H2O + trans-2,cis-9-octadecadienoyl-CoA → (R)-3-hydroxy-cis-octadec-9-enoyl-CoA | peroxisome | 1.1.1.n12, 4.2.1.119 | FOX2 | 12697341
3-hydroxyacyl-CoA dehydrogenase (3-oxo-cis-octadec-9-enoyl-CoA) | NAD + (R)-3-hydroxy-cis-octadec-9-enoyl-CoA → H+ + NADH + 3-oxo-cis-octadec-9-enoyl-CoA | peroxisome | 1.1.1.n12, 4.2.1.119 | FOX2 | 12697341
2-enoyl-CoA hydratase (3-hydroxy-cis-hexadec-7-enoyl-CoA) | H2O + trans-2,cis-7-hexadecadienoyl-CoA → (R)-3-hydroxy-cis-hexadec-7-enoyl-CoA | peroxisome | 1.1.1.n12, 4.2.1.119 | FOX2 | 12697341
3-hydroxyacyl-CoA dehydrogenase (3-oxo-cis-hexadec-7-enoyl-CoA) | NAD + (R)-3-hydroxy-cis-hexadec-7-enoyl-CoA → H+ + NADH + 3-oxo-cis-hexadec-7-enoyl-CoA | peroxisome | 1.1.1.n12, 4.2.1.119 | FOX2 | 12697341
2-enoyl-CoA hydratase (3-hydroxy-cis-tetradec-5-enoyl-CoA) | H2O + trans-2,cis-5-tetradecadienoyl-CoA → (R)-3-hydroxy-cis-tetradec-5-enoyl-CoA | peroxisome | 1.1.1.n12, 4.2.1.119 | FOX2 | 12697341
3-hydroxyacyl-CoA dehydrogenase (3-oxo-cis-tetradec-5-enoyl-CoA) | NAD + (R)-3-hydroxy-cis-tetradec-5-enoyl-CoA → H+ + NADH + 3-oxo-cis-tetradec-5-enoyl-CoA | peroxisome | 1.1.1.n12, 4.2.1.119 | FOX2 | 12697341

Genes: FOX2, ERG10